One subsystem of Human_Database_251022 (norle/THG_The-Human-GEM-protocol), a genome-scale metabolic model of an organism or community that the file does not name: 3 reactions and 9 genes.

reaction | equation | compartment | EC | gene rule | PMID
R07460_cytosol | [Enzyme]-cysteine + L-Cysteine => [Enzyme]-S-sulfanylcysteine + L-Alanine | cytosol | 2.8.1.7 | NFS1 | -
R00618_cytosol | Thiamin triphosphate + H2O + C00080 => Thiamin diphosphate + Orthophosphate | cytosol | 3.6.1.28 | THTPA | -
R11319_cytosol | Thiamin diphosphate + ADP => Thiamin triphosphate + AMP | cytosol | 2.7.4.3 | AK5 or AK2 or AK4 or AK8 or AK7 or AK1 or AK6 | -

Subsystem: Thiamine metabolism